7120_Two-cell_model (extrevaro/CYANICA): Thiamine metabolism
Organism: an organism or community that the file does not name
28 reactions and 9 genes.

1. rxn02485, EC 4.1.99.17
   S-Adenosyl-L-methionine + Aminoimidazole ribotide => L-Methionine + Formate + 5'-Deoxyadenosine + 4-Amino-2-methyl-5-phosphomethylpyrimidine + CO  (vegetative cell cytoplasm)
   Genes: all0982

2. ATP:4-amino-2-methyl-5-phosphomethylpyrimidine phosphotransferase, EC 2.5.1.3, 2.7.1.49, 2.7.4.7
   ATP + 4-Amino-2-methyl-5-phosphomethylpyrimidine => ADP + 2-Methyl-4-amino-5-hydroxymethylpyrimidine diphosphate  (vegetative cell cytoplasm)
   Genes: all3540

3. 2-Methyl-4-amino-5-hydroxymethylpyrimidine-diphosphate:4-methyl-5-, EC 2.5.1.3, 2.7.1.49, 2.7.1.50, 2.7.4.7
   H+ + 4-Methyl-5-(2-phosphoethyl)thiazole + 2-Methyl-4-amino-5-hydroxymethylpyrimidine diphosphate => PPi + Thiamin monophosphate  (vegetative cell cytoplasm)
   Genes: alr1343

4. ATP:thiamin-phosphate phosphotransferase, EC 2.7.4.16
   ATP + Thiamin monophosphate => ADP + Thiamin diphosphate  (vegetative cell cytoplasm)
   Genes: alr5061

5. thiamin phosphatase, extracellular, EC 3.1.3.-
   Thiamin monophosphate + H2O => Thiamine + Pi  (vegetative cell cytoplasm)

6. Thiamin hydrolase, EC 3.5.99.2
   H2O + Thiamine <=> H+ + 4-Amino-5-hydroxymethyl-2-methylpyrimidine + 5-(2-Hydroxyethyl)-4-methylthiazole  (vegetative cell cytoplasm)
   Genes: alr2769

7. ATP:4-amino-5-hydroxymethyl-2-methylpyrimidine 5-phosphotransferase, EC 2.5.1.3, 2.7.1.49, 2.7.4.7
   ATP + 4-Amino-5-hydroxymethyl-2-methylpyrimidine => ADP + 4-Amino-2-methyl-5-phosphomethylpyrimidine  (vegetative cell cytoplasm)
   Genes: all3540

8. ATP:4-methyl-5-(2-hydroxyethyl)-thiazole 2-phosphotransferase, EC 2.7.1.50
   ATP + 5-(2-Hydroxyethyl)-4-methylthiazole => ADP + 4-Methyl-5-(2-phosphoethyl)thiazole  (vegetative cell cytoplasm)

9. 2-methyl-4-amino-5-hydroxymethylpyrimidine-diphosphate:2-(2-carboxy-4-methylthiazol-5-yl)ethyl phosphate 2-methyl-4-aminopyrimidine-5-methenyltransferase, EC 2.5.1.3
   2-Methyl-4-amino-5-hydroxymethylpyrimidine diphosphate + 2-(2-Carboxy-4-methylthiazol-5-yl)ethyl phosphate => Thiamin monophosphate + PPi + CO2  (vegetative cell cytoplasm)
   Genes: alr1343

10. glycine oxidase, EC 1.4.3.19
   Glycine + O2 => Iminoglycine + Hydrogen peroxide  (vegetative cell cytoplasm)
   Genes: all2776 or all1354

11. 1-deoxy-D-xylulose 5-phosphate:thiol sulfurtransferase, EC 2.8.1.10
   1-Deoxy-D-xylulose 5-phosphate + Iminoglycine + [ThiS]-COSH => 2-[(2R,5Z)-2-Carboxy-4-methylthiazol-5(2H)-ylidene]ethyl phosphate + [ThiS]-COOH + 2 H2O  (vegetative cell cytoplasm)
   Genes: all3519

12. rxn07291, EC 2.7.7.73
   [ThiS]-COOH + ATP => [ThiS]-CO-AMP + PPi  (vegetative cell cytoplasm)
   Genes: all2906

13. rxn07293
   [IscS]-S-sulfanylcysteine + [ThiS]-CO-AMP => [ThiS]-COSH + [IscS]-cysteine + AMP  (vegetative cell cytoplasm)

14. 2-(2-carboxy-4-methylthiazol-5-yl)ethyl phosphate isomerase, EC 5.3.99.10
   2-[(2R,5Z)-2-Carboxy-4-methylthiazol-5(2H)-ylidene]ethyl phosphate => 2-(2-Carboxy-4-methylthiazol-5-yl)ethyl phosphate  (vegetative cell cytoplasm)

15. R03472, EC 4.1.99.17
   S-Adenosyl-L-methionine + Aminoimidazole ribotide => L-Methionine + Formate + 5'-Deoxyadenosine + 4-Amino-2-methyl-5-phosphomethylpyrimidine + CO  (heterocyst cytoplasm)
   Genes: all0982

16. R04509, EC 2.5.1.3, 2.7.1.49, 2.7.4.7
   ATP + 4-Amino-2-methyl-5-phosphomethylpyrimidine => ADP + 2-Methyl-4-amino-5-hydroxymethylpyrimidine diphosphate  (heterocyst cytoplasm)
   Genes: all3540

17. R03223, EC 2.5.1.3, 2.7.1.49, 2.7.1.50, 2.7.4.7
   H+ + 4-Methyl-5-(2-phosphoethyl)thiazole + 2-Methyl-4-amino-5-hydroxymethylpyrimidine diphosphate => PPi + Thiamin monophosphate  (heterocyst cytoplasm)
   Genes: alr1343

18. R00617, EC 2.7.4.16
   ATP + Thiamin monophosphate => ADP + Thiamin diphosphate  (heterocyst cytoplasm)
   Genes: alr5061

19. R02135, EC 3.1.3.-
   Thiamin monophosphate + H2O => Thiamine + Pi  (heterocyst cytoplasm)

20. R02133, EC 3.5.99.2
   H2O + Thiamine <=> H+ + 4-Amino-5-hydroxymethyl-2-methylpyrimidine + 5-(2-Hydroxyethyl)-4-methylthiazole  (heterocyst cytoplasm)
   Genes: alr2769

21. R03471, EC 2.5.1.3, 2.7.1.49, 2.7.4.7
   ATP + 4-Amino-5-hydroxymethyl-2-methylpyrimidine => ADP + 4-Amino-2-methyl-5-phosphomethylpyrimidine  (heterocyst cytoplasm)
   Genes: all3540

22. R04448, EC 2.7.1.50
   ATP + 5-(2-Hydroxyethyl)-4-methylthiazole => ADP + 4-Methyl-5-(2-phosphoethyl)thiazole  (heterocyst cytoplasm)

23. R10712, EC 2.5.1.3
   2-Methyl-4-amino-5-hydroxymethylpyrimidine diphosphate + 2-(2-Carboxy-4-methylthiazol-5-yl)ethyl phosphate => Thiamin monophosphate + PPi + CO2  (heterocyst cytoplasm)
   Genes: alr1343

24. R07463, EC 1.4.3.19
   Glycine + O2 => Iminoglycine + Hydrogen peroxide  (heterocyst cytoplasm)
   Genes: all2776 or all1354

25. R10247, EC 2.8.1.10
   1-Deoxy-D-xylulose 5-phosphate + Iminoglycine + [ThiS]-COSH => 2-[(2R,5Z)-2-Carboxy-4-methylthiazol-5(2H)-ylidene]ethyl phosphate + [ThiS]-COOH + 2 H2O  (heterocyst cytoplasm)
   Genes: all3519

26. R07459, EC 2.7.7.73
   [ThiS]-COOH + ATP => [ThiS]-CO-AMP + PPi  (heterocyst cytoplasm)
   Genes: all2906

27. R07461m
   [IscS]-S-sulfanylcysteine + [ThiS]-CO-AMP => [ThiS]-COSH + [IscS]-cysteine + AMP  (heterocyst cytoplasm)

28. R09977, EC 5.3.99.10
   2-[(2R,5Z)-2-Carboxy-4-methylthiazol-5(2H)-ylidene]ethyl phosphate => 2-(2-Carboxy-4-methylthiazol-5-yl)ethyl phosphate  (heterocyst cytoplasm)

Genes: alr5061, alr2769, alr1343, all3540, all0982, all2906, all2776, all1354, all3519